# Mismatch repair - Anaplasma marginale Gypsy Plains
KEGG pathway amp03430
Organism: Anaplasma marginale Gypsy Plains (Prokaryotes > Bacteria > Alphaproteobacteria > Anaplasma)
Derived from the reference map by orthology, which does not show that the pathway is active here.
Class: Genetic Information Processing > Replication and repair

DNA mismatch repair (MMR) is a highly conserved biological pathway that plays a key role in maintaining genomic stability. MMR corrects DNA mismatches generated during DNA replication, thereby preventing mutations from becoming permanent in dividing cells. MMR also suppresses homologous recombination and was recently shown to play a role in DNA damage signaling. Defects in MMR are associated with genome-wide instability, predisposition to certain types of cancer including HNPCC, resistance to certain chemotherapeutic agents, and abnormalities in meiosis and sterility in mammalian systems. The Escherichia coli MMR pathway has been extensively studied and is well characterized. In E. coli, the mismatch-activated MutS-MutL-ATP complex licenses MutH to incise the nearest unmethylated GATC sequence. UvrD and an exonuclease generate a gap. This gap is filled by pol III and DNA ligase. The GATC sites are then methylated by Dam. Several human MMR proteins have been identified based on their homology to E. coli MMR proteins. These include human homologs of MutS and MutL. Although E. coli MutS and MutL proteins are homodimers, human MutS and MutL homologs are heterodimers. The role of hemimethylated dGATC sites as a signal for strand discrimination is not conserved from E. coli to human. Human MMR is presumed to be nick-directed in vivo, and is thought to discriminate daughter and template strands using a strand-specific nick.

Genes:
- U128_01570: DNA mismatch repair protein MutS [K03555]
- U128_01400: DNA helicase II [K03657; EC 5.6.2.4]
- U128_05205: exodeoxyribonuclease VII large subunit [K03601; EC 3.1.11.6]
- U128_00355: exodeoxyribonuclease VII small subunit [K03602; EC 3.1.11.6]
- U128_04425: recombination protein RecJ [K07462; EC 3.1.-.-]
- U128_01615: single-stranded DNA-binding protein [K03111]
- U128_01075: DNA polymerase III subunit alpha [K02337; EC 2.7.7.7]
- U128_03980: DNA polymerase III subunit beta [K02338; EC 2.7.7.7]
- U128_04615: DNA polymerase III subunit delta [K02340; EC 2.7.7.7]
- U128_01670: DNA polymerase III subunit gamma [K02341; EC 2.7.7.7]
- U128_02410: DNA polymerase III subunit epsilon [K02342; EC 2.7.7.7]
- U128_00550: DNA ligase [K01972; EC 6.5.1.2]
